Cardiolipin Biosynthesis CL(10:0/a-13:0/a-21:0/24:0) (SMP0601274)

Organism: Rattus norvegicus
Category: Metabolite Pathway / Metabolic
Propagated by homology from SMP0179413

Summary
Cardiolipin (CL) is an important component of the inner mitochondrial membrane where it constitutes about 20% of the total lipid composition. It is essential for the optimal function of numerous enzymes that are involved in mitochondrial energy metabolism (Wikipedia). Cardiolipin biosynthesis occurs mainly in the mitochondria, but there also exists an alternative synthesis route for CDP-diacylglycerol that takes place in the endoplasmic reticulum. This second route may supplement this pathway. All membrane-localized enzymes are coloured dark green in the image. First, dihydroxyacetone phosphate (or glycerone phosphate) from glycolysis is used by the cytosolic enzyme glycerol-3-phosphate dehydrogenase [NAD(+)] to synthesize sn-glycerol 3-phosphate. Second, the mitochondrial outer membrane enzyme glycerol-3-phosphate acyltransferase esterifies an acyl-group to the sn-1 position of sn-glycerol 3-phosphate to form 1-acyl-sn-glycerol 3-phosphate (lysophosphatidic acid or LPA). Third, the enzyme 1-acyl-sn-glycerol-3-phosphate acyltransferase converts LPA into phosphatidic acid (PA or 1,2-diacyl-sn-glycerol 3-phosphate) by esterifying an acyl-group to the sn-2 position of the glycerol backbone. PA is then transferred to the inner mitochondrial membrane to continue cardiolipin synthesis. Fourth, magnesium-dependent phosphatidate cytidylyltransferase catalyzes the conversion of PA into CDP-diacylglycerol. Fifth, CDP-diacylglycerol--glycerol-3-phosphate 3-phosphatidyltransferase synthesizes phosphatidylglycerophosphate (PGP). Sixth, phosphatidylglycerophosphatase and protein-tyrosine phosphatase dephosphorylates PGP to form phosphatidylglycerol (PG). Last, cardiolipin synthase catalyzes the synthesis of cardiolipin by transferring a phosphatidyl group from a second CDP-diacylglycerol to PG. It requires a divalent metal cation cofactor.

References
PMID 15057822, PMID 22673903, PMID 15489334, PMID 15632090